Purine and Pyrimidine Biosynthesis in Thermotoga maritima MSB8
Subsystem of T_maritima_iLJ478 (ankueken/network_reduction_by_balanced_complexes), a genome-scale metabolic model of Thermotoga maritima MSB8. It holds 24 reactions and 18 genes.
The model file names no subsystems; reactions are grouped by the subsystem or pathway that their identifiers have in BiGG, VMH, KEGG or MetaCyc, so a group may be only a fragment of its pathway.

1. CTP synthase (glutamine) (CTPS2), EC 6.3.4.2
   ATP + L-Glutamine + H2O + UTP => L-Glutamate + CTP + 2 H+ + ADP + Phosphate  (cytosol)
   Genes: TM0803
   KEGG R00573; MetaNetX MNXR96945

2. Adenylosuccinate lyase (ADSL2r_f), EC 4.3.2.2
   (S)-2-[5-Amino-1-(5-phospho-D-ribosyl)imidazole-4-carboxamido]succinate => Fumarate + 5-Amino-1-(5-Phospho-D-ribosyl)imidazole-4-carboxamide  (cytosol)
   Genes: TM1095
   KEGG R04559; MetaNetX MNXR108966

3. Phosphoribosylaminoimidazolecarboxamide formyltransferase (AICART), EC 2.1.2.3
   10-Formyltetrahydrofolate + 5-Amino-1-(5-Phospho-D-ribosyl)imidazole-4-carboxamide => 5-Formamido-1-(5-phospho-D-ribosyl)imidazole-4-carboxamide + 5,6,7,8-Tetrahydrofolate  (cytosol)
   Genes: TM1249
   KEGG R04560; MetaNetX MNXR95639

4. IMP cyclohydrolase (IMPC_b), EC 2.1.2.3, 3.5.4.10
   5-Formamido-1-(5-phospho-D-ribosyl)imidazole-4-carboxamide => H2O + IMP  (cytosol)
   Genes: TM1249
   KEGG R01127; MetaNetX MNXR100783

5. Adenylosuccinate synthase (ADSS), EC 6.3.4.4
   GTP + IMP + L-Aspartate => GDP + N6-(1,2-Dicarboxyethyl)-AMP + 2 H+ + Phosphate  (cytosol)
   Genes: TM1096
   KEGG R01135; MetaNetX MNXR95495

6. Adenylsuccinate lyase (ADSL1r_f), EC 4.3.2.2
   N6-(1,2-Dicarboxyethyl)-AMP => Fumarate + AMP  (cytosol)
   Genes: TM1095
   KEGG R01083; MetaNetX MNXR95493

7. Adenylosuccinate lyase (ADSL2r_b), EC 4.3.2.2
   Fumarate + 5-Amino-1-(5-Phospho-D-ribosyl)imidazole-4-carboxamide => (S)-2-[5-Amino-1-(5-phospho-D-ribosyl)imidazole-4-carboxamido]succinate  (cytosol)
   Genes: TM1095
   KEGG R04559; MetaNetX MNXR108966

8. Phosphoribosylaminoimidazolesuccinocarboxamide synthase (PRASCSi_b), EC 6.3.2.6
   (S)-2-[5-Amino-1-(5-phospho-D-ribosyl)imidazole-4-carboxamido]succinate + H+ + ADP + Phosphate => ATP + 5-amino-1-(5-phospho-D-ribosyl)imidazole-4-carboxylate + L-Aspartate  (cytosol)
   Genes: TM1243
   KEGG R04591; MetaNetX MNXR108987

9. Phosphoribosylaminoimidazolesuccinocarboxamide synthase (PRASCSi_f), EC 6.3.2.6
   ATP + 5-amino-1-(5-phospho-D-ribosyl)imidazole-4-carboxylate + L-Aspartate => (S)-2-[5-Amino-1-(5-phospho-D-ribosyl)imidazole-4-carboxamido]succinate + H+ + ADP + Phosphate  (cytosol)
   Genes: TM1243
   KEGG R04591; MetaNetX MNXR108987

10. Aspartate carbamoyltransferase (ASPCT), EC 2.1.3.2
   Carbamoyl phosphate + L-Aspartate => N-Carbamoyl-L-aspartate + H+ + Phosphate  (cytosol)
   Genes: TM1642
   KEGG R01397; MetaNetX MNXR96080

11. Dihydroorotase (DHORTS_b), EC 3.5.2.3
   N-Carbamoyl-L-aspartate + H+ => (S)-Dihydroorotate + H2O  (cytosol)
   Genes: TM0335
   KEGG R01993; MetaNetX MNXR97428

12. Dihydroorotase (DHORTS_f), EC 3.5.2.3
   (S)-Dihydroorotate + H2O => N-Carbamoyl-L-aspartate + H+  (cytosol)
   Genes: TM0335
   KEGG R01993; MetaNetX MNXR97428

13. Adenylsuccinate lyase (ADSL1r_b), EC 4.3.2.2
   Fumarate + AMP => N6-(1,2-Dicarboxyethyl)-AMP  (cytosol)
   Genes: TM1095
   KEGG R01083; MetaNetX MNXR95493

14. IMP cyclohydrolase (IMPC_f), EC 2.1.2.3, 3.5.4.10
   H2O + IMP => 5-Formamido-1-(5-phospho-D-ribosyl)imidazole-4-carboxamide  (cytosol)
   Genes: TM1249
   KEGG R01127; MetaNetX MNXR100783

15. IMP dehydrogenase (IMPD), EC 1.1.1.205
   H2O + IMP + NAD+ => H+ + NADH + Xanthosine 5'-phosphate  (cytosol)
   Genes: TM1347
   KEGG R01130; MetaNetX MNXR100830

16. GMP synthase (GMPS2), EC 6.3.5.2
   ATP + L-Glutamine + H2O + Xanthosine 5'-phosphate => L-Glutamate + GMP + 2 H+ + AMP + Diphosphate  (cytosol)
   Genes: TM1820
   KEGG R01231; MetaNetX MNXR100384

17. Phosphoribosylglycinamide formyltransferase (GARFT), EC 2.1.2.2
   10-Formyltetrahydrofolate + N1-(5-Phospho-D-ribosyl)glycinamide => H+ + N2-Formyl-N1-(5-phospho-D-ribosyl)glycinamide + 5,6,7,8-Tetrahydrofolate  (cytosol)
   Genes: TM1248
   KEGG R04325; MetaNetX MNXR99623

18. Phosphoribosylformylglycinamidine synthase (PRFGS), EC 6.3.5.3
   ATP + L-Glutamine + H2O + N2-Formyl-N1-(5-phospho-D-ribosyl)glycinamide => L-Glutamate + H+ + ADP + 2-(Formamido)-N1-(5-phospho-D-ribosyl)acetamidine + Phosphate  (cytosol)
   Genes: TM1246 and TM1245 and TM1244
   MetaNetX MNXR138721

19. Phosphoribosylaminoimidazole synthase (PRAIS), EC 6.3.3.1
   ATP + 2-(Formamido)-N1-(5-phospho-D-ribosyl)acetamidine => 2 H+ + ADP + 5-amino-1-(5-phospho-D-ribosyl)imidazole + Phosphate  (cytosol)
   Genes: TM1251
   MetaNetX MNXR138720

20. Glutamine phosphoribosyldiphosphate amidotransferase (GLUPRT), EC 2.4.2.14
   L-Glutamine + H2O + 5-Phospho-alpha-D-ribose 1-diphosphate => L-Glutamate + Diphosphate + 5-Phospho-beta-D-ribosylamine  (cytosol)
   Genes: TM1247
   KEGG R01072; MetaNetX MNXR100287

21. Phosphoribosylglycinamide synthase (PRAGSr), EC 6.3.4.13
   ATP + Glycine + 5-Phospho-beta-D-ribosylamine => N1-(5-Phospho-D-ribosyl)glycinamide + H+ + ADP + Phosphate  (cytosol)
   Genes: TM1250
   KEGG R04144; MetaNetX MNXR103139

22. Orotidine-5'-phosphate decarboxylase (OMPDC), EC 4.1.1.23
   H+ + Orotidine 5'-phosphate => CO2 + UMP  (cytosol)
   Genes: TM0332
   KEGG R00965; MetaNetX MNXR102190

23. Orotate phosphoribosyltransferase (ORPT_f), EC 2.4.2.10
   Orotidine 5'-phosphate + Diphosphate => Orotate + 5-Phospho-alpha-D-ribose 1-diphosphate  (cytosol)
   Genes: TM0331
   KEGG R01870; MetaNetX MNXR102231

24. Orotate phosphoribosyltransferase (ORPT_b), EC 2.4.2.10
   Orotate + 5-Phospho-alpha-D-ribose 1-diphosphate => Orotidine 5'-phosphate + Diphosphate  (cytosol)
   Genes: TM0331
   KEGG R01870; MetaNetX MNXR102231